# Metabolic pathways - Mycolicibacterium helvum (part 5 of 10)
KEGG pathway mhev01100
Organism: Mycolicibacterium helvum (Prokaryotes > Bacteria > Actinomycetota > Mycolicibacterium)
Genes are placed on KEGG's reference pathway by orthology. The organism may not use every step.

## Leucine degradation, leucine => acetoacetate + acetyl-CoA (module M00036, partly present)
1. L-Leucine <=> 4-Methyl-2-oxopentanoate. L-Leucine + 2-Oxoglutarate <=> 4-Methyl-2-oxopentanoate + L-Glutamate (R01090, EC 2.6.1.42). Catalysed by branched-chain amino acid aminotransferase: MHEL_04880, ilvE.
2. 4-Methyl-2-oxopentanoate + Enzyme N6-(lipoyl)lysine => [Dihydrolipoyllysine-residue (2-methylpropanoyl)transferase] S-(3-methylbutanoyl)dihydrolipoyllysine. 4-Methyl-2-oxopentanoate + Thiamin diphosphate <=> 3-Methyl-1-hydroxybutyl-ThPP + CO2 (R07601, EC 1.2.4.4). Catalysed by 2-oxoisovalerate dehydrogenase E1 component subunit alpha: MHEL_04050, MHEL_32080; 2-oxoisovalerate dehydrogenase E1 component subunit beta: MHEL_04040, MHEL_32070; 2-oxoisovalerate dehydrogenase E1 component: bkdA (MHEL_37570). Then: 3-Methyl-1-hydroxybutyl-ThPP + Enzyme N6-(lipoyl)lysine <=> [Dihydrolipoyllysine-residue (2-methylpropanoyl)transferase] S-(3-methylbutanoyl)dihydrolipoyllysine + Thiamin diphosphate (R07602, EC 1.2.4.4). Catalysed by 2-oxoisovalerate dehydrogenase E1 component subunit alpha: MHEL_04050, MHEL_32080; 2-oxoisovalerate dehydrogenase E1 component subunit beta: MHEL_04040, MHEL_32070; 2-oxoisovalerate dehydrogenase E1 component: bkdA.
3. [Dihydrolipoyllysine-residue (2-methylpropanoyl)transferase] S-(3-methylbutanoyl)dihydrolipoyllysine <=> 3-Methylbutanoyl-CoA + Enzyme N6-(dihydrolipoyl)lysine. 3-Methylbutanoyl-CoA + Enzyme N6-(dihydrolipoyl)lysine <=> CoA + [Dihydrolipoyllysine-residue (2-methylpropanoyl)transferase] S-(3-methylbutanoyl)dihydrolipoyllysine (R04097, EC 2.3.1.168). Catalysed by 2-oxoisovalerate dehydrogenase E2 component (dihydrolipoyl transacylase): MHEL_04030, MHEL_32060.
4. Enzyme N6-(dihydrolipoyl)lysine <=> Enzyme N6-(lipoyl)lysine. Reaction R07618 (lpdA, pdhD), as in step 6 of module M00009.
5. From the product of step 3: 3-Methylbutanoyl-CoA <=> 3-Methylcrotonyl-CoA. 3-Methylbutanoyl-CoA + FAD <=> 3-Methylcrotonyl-CoA + FADH2 (R04095, EC 1.3.8.7). Catalysed by acyl-CoA dehydrogenase: MHEL_04510, MHEL_05600, MHEL_05630, MHEL_09220, MHEL_10850, acd_2, MHEL_18970, fadE2, fadE1, MHEL_25010, MHEL_25150, fadE13, MHEL_39050, MHEL_39190, MHEL_47420, MHEL_49990.
6. 3-Methylcrotonyl-CoA <=> 3-Methylglutaconyl-CoA. ATP + 3-Methylcrotonyl-CoA + HCO3- <=> ADP + Orthophosphate + 3-Methylglutaconyl-CoA (R04138, EC 6.4.1.4). Catalysed by 3-methylcrotonyl-CoA carboxylase alpha subunit: MHEL_04090; 3-methylcrotonyl-CoA carboxylase beta subunit: MHEL_04100.
7. 3-Methylglutaconyl-CoA <=> (S)-3-Hydroxy-3-methylglutaryl-CoA. Reaction R02085. No gene is listed for this step.
8. (S)-3-Hydroxy-3-methylglutaryl-CoA <=> Acetoacetate. (S)-3-Hydroxy-3-methylglutaryl-CoA <=> Acetyl-CoA + Acetoacetate (R01360, EC 4.1.3.4). Catalysed by hydroxymethylglutaryl-CoA lyase: MHEL_39090.

## Menaquinone biosynthesis, chorismate (+ polyprenyl-PP) => menaquinol (module M00116, partly present)
1. Chorismate <=> Isochorismate (R01717, EC 5.4.4.2). Catalysed by isochorismate synthase: menF (MHEL_36890).
2. Isochorismate <=> 2-Succinyl-5-enolpyruvyl-6-hydroxy-3-cyclohexene-1-carboxylate. Isochorismate + 2-Oxoglutarate <=> 2-Succinyl-5-enolpyruvyl-6-hydroxy-3-cyclohexene-1-carboxylate + CO2 (R08165, EC 2.2.1.9). Catalysed by 2-succinyl-5-enolpyruvyl-6-hydroxy-3-cyclohexene-1-carboxylate synthase: menD (MHEL_13850).
3. 2-Succinyl-5-enolpyruvyl-6-hydroxy-3-cyclohexene-1-carboxylate <=> (1R,6R)-6-Hydroxy-2-succinylcyclohexa-2,4-diene-1-carboxylate. Reaction R08166. No gene is listed for this step.
4. (1R,6R)-6-Hydroxy-2-succinylcyclohexa-2,4-diene-1-carboxylate <=> 2-Succinylbenzoate. 2-Succinylbenzoate + H2O <=> (1R,6R)-6-Hydroxy-2-succinylcyclohexa-2,4-diene-1-carboxylate (R04031, EC 4.2.1.113). Catalysed by o-succinylbenzoate synthase: menC_1 (MHEL_13920), menC_2 (MHEL_51630).
5. 2-Succinylbenzoate <=> 2-Succinylbenzoyl-CoA. ATP + 2-Succinylbenzoate + CoA <=> AMP + Diphosphate + 2-Succinylbenzoyl-CoA (R04030, EC 6.2.1.26). Catalysed by o-succinylbenzoate---CoA ligase: menE (MHEL_14040).
6. 2-Succinylbenzoyl-CoA <=> 1,4-Dihydroxy-2-naphthoyl-CoA. 2-Succinylbenzoyl-CoA <=> 1,4-Dihydroxy-2-naphthoyl-CoA + H2O (R07263, EC 4.1.3.36). Catalysed by naphthoate synthase: menB (MHEL_13970).
7. 1,4-Dihydroxy-2-naphthoyl-CoA <=> 1,4-Dihydroxy-2-naphthoate. 1,4-Dihydroxy-2-naphthoyl-CoA + H2O <=> 1,4-Dihydroxy-2-naphthoate + CoA (R07262, EC 3.1.2.28). Catalysed by 1,4-dihydroxy-2-naphthoyl-CoA hydrolase: MHEL_52700, MHEL_53310.
8. 1,4-Dihydroxy-2-naphthoate + all-trans-Polyprenyl diphosphate <=> Demethylmenaquinol. all-trans-Polyprenyl diphosphate + 1,4-Dihydroxy-2-naphthoate <=> Demethylmenaquinol + Diphosphate + CO2 (R10757, EC 2.5.1.74). Catalysed by 1,4-dihydroxy-2-naphthoate polyprenyltransferase: menA (MHEL_14220).
9. Demethylmenaquinol <=> Menaquinol. Demethylmenaquinol + S-Adenosyl-L-methionine <=> Menaquinol + S-Adenosyl-L-homocysteine (R09736, EC 2.1.1.163). Catalysed by demethylmenaquinone methyltransferase / 2-methoxy-6-polyprenyl-1,4-benzoquinol methylase: menG (MHEL_13800).

## De novo pyrimidine biosynthesis, glutamine (+ PRPP) => UMP (module M00051, partly present)
1. L-Glutamine <=> Carbamoyl phosphate. Reaction R00575 (carB, carA), as in step 2 of module M00978.
2. Carbamoyl phosphate <=> N-Carbamoyl-L-aspartate. Carbamoyl phosphate + L-Aspartate <=> Orthophosphate + N-Carbamoyl-L-aspartate (R01397, EC 2.1.3.2). Catalysed by aspartate carbamoyltransferase catalytic subunit: pyrB (MHEL_47820).
3. N-Carbamoyl-L-aspartate <=> (S)-Dihydroorotate. (S)-Dihydroorotate + H2O <=> N-Carbamoyl-L-aspartate (R01993, EC 3.5.2.3). Catalysed by dihydroorotase: pyrC (MHEL_47830).
4. (S)-Dihydroorotate <=> Orotate. (S)-Dihydroorotate + Fumarate <=> Orotate + Succinate (R01867, EC 1.3.98.1). Catalysed by dihydroorotate dehydrogenase (fumarate): MHEL_40650. Alternatively: (S)-Dihydroorotate + Quinone <=> Orotate + Hydroquinone (R01868, EC 1.3.5.2). Catalysed by dihydroorotate dehydrogenase: pyrD (MHEL_57900).
5. Orotate + 5-Phospho-alpha-D-ribose 1-diphosphate <=> Orotidine 5'-phosphate. Orotidine 5'-phosphate + Diphosphate <=> Orotate + 5-Phospho-alpha-D-ribose 1-diphosphate (R01870, EC 2.4.2.10). Catalysed by orotate phosphoribosyltransferase: pyrE (MHEL_16670).
6. Orotidine 5'-phosphate <=> UMP. Orotidine 5'-phosphate <=> UMP + CO2 (R00965, EC 4.1.1.23). Catalysed by orotidine-5'-phosphate decarboxylase: pyrF (MHEL_47870).

## F420 biosynthesis, archaea (module M00378, partly present)
1. 5-Amino-6-(1-D-ribitylamino)uracil <=> 5-Amino-5-(4-hydroxybenzyl)-6-(D-ribitylimino)-5,6-dihydrouracil. 5-Amino-6-(1-D-ribitylamino)uracil + L-Tyrosine + S-Adenosyl-L-methionine <=> 5-Amino-5-(4-hydroxybenzyl)-6-(D-ribitylimino)-5,6-dihydrouracil + Iminoglycine + L-Methionine + 5'-Deoxyadenosine (R12161, EC 2.5.1.147). Catalysed by FO synthase: fbiC (MHEL_08660).
2. 5-Amino-5-(4-hydroxybenzyl)-6-(D-ribitylimino)-5,6-dihydrouracil <=> 7,8-Didemethyl-8-hydroxy-5-deazariboflavin. 5-Amino-5-(4-hydroxybenzyl)-6-(D-ribitylimino)-5,6-dihydrouracil + S-Adenosyl-L-methionine <=> 7,8-Didemethyl-8-hydroxy-5-deazariboflavin + Ammonia + L-Methionine + 5'-Deoxyadenosine (R12162, EC 4.3.1.32). Catalysed by FO synthase: fbiC.
3. New starting compound: (2S)-2-Phospholactate <=> (2S)-Lactyl-2-diphospho-5'-guanosine. (2S)-2-Phospholactate + GTP <=> (2S)-Lactyl-2-diphospho-5'-guanosine + Diphosphate (R09397, EC 2.7.7.68). Catalysed by 2-phospho-L-lactate/phosphoenolpyruvate guanylyltransferase: cofC (MHEL_42690).
4. (2S)-Lactyl-2-diphospho-5'-guanosine + 7,8-Didemethyl-8-hydroxy-5-deazariboflavin <=> Coenzyme F420-0. 7,8-Didemethyl-8-hydroxy-5-deazariboflavin + (2S)-Lactyl-2-diphospho-5'-guanosine <=> Coenzyme F420-0 + GMP (R09398, EC 2.7.8.28). Catalysed by LPPG:FO 2-phospho-L-lactate transferase: cofD (MHEL_36240).
5. Coenzyme F420-0 <=> Coenzyme F420-1. Coenzyme F420-0 + GTP + L-Glutamate <=> Coenzyme F420-1 + GDP + Orthophosphate (R09399, EC 6.3.2.31). Catalysed by dehydro coenzyme F420 reductase / coenzyme F420-0:L-glutamate ligase / coenzyme F420-1:gamma-L-glutamate ligase: fbiB (MHEL_36230).
6. Coenzyme F420-1 <=> Coenzyme F420. Coenzyme F420-1 + GTP + L-Glutamate <=> Coenzyme F420 + GDP + Orthophosphate (R09400, EC 6.3.2.34). Catalysed by dehydro coenzyme F420 reductase / coenzyme F420-0:L-glutamate ligase / coenzyme F420-1:gamma-L-glutamate ligase: fbiB.

## Thiamine biosynthesis, prokaryotes, AIR (+ DXP/glycine) => TMP/TPP (module M00895, partly present)
1. Sulfur-carrier protein <=> Adenylyl-[sulfur-carrier protein]. Reaction R07459. No gene is listed for this step.
2. Adenylyl-[sulfur-carrier protein] <=> Thiocarboxy-[sulfur-carrier protein]. Reaction R07461. No gene is listed for this step.
3. New starting compound: Glycine <=> Iminoglycine. Glycine + Oxygen <=> Iminoglycine + Hydrogen peroxide (R07463, EC 1.4.3.19). Catalysed by glycine oxidase: thiO (MHEL_15820).
4. 1-Deoxy-D-xylulose 5-phosphate + Iminoglycine + Thiocarboxy-[sulfur-carrier protein] <=> 2-[(2R,5Z)-2-Carboxy-4-methylthiazol-5(2H)-ylidene]ethyl phosphate. 1-Deoxy-D-xylulose 5-phosphate + Iminoglycine + Thiocarboxy-[sulfur-carrier protein] <=> 2-[(2R,5Z)-2-Carboxy-4-methylthiazol-5(2H)-ylidene]ethyl phosphate + Sulfur-carrier protein + 2 H2O (R10247, EC 2.8.1.10). Catalysed by thiazole synthase: thiG (MHEL_15800).
5. 2-[(2R,5Z)-2-Carboxy-4-methylthiazol-5(2H)-ylidene]ethyl phosphate <=> 2-(2-Carboxy-4-methylthiazol-5-yl)ethyl phosphate. Reaction R09977. No gene is listed for this step.
6. New starting compound: Aminoimidazole ribotide <=> 4-Amino-2-methyl-5-(phosphooxymethyl)pyrimidine. Aminoimidazole ribotide + S-Adenosyl-L-methionine <=> 4-Amino-2-methyl-5-(phosphooxymethyl)pyrimidine + 5'-Deoxyadenosine + L-Methionine + Formate + CO (R03472, EC 4.1.99.17). Catalysed by phosphomethylpyrimidine synthase: thiC (MHEL_15670).
7. 4-Amino-2-methyl-5-(phosphooxymethyl)pyrimidine <=> 4-Amino-5-hydroxymethyl-2-methylpyrimidine diphosphate. ATP + 4-Amino-2-methyl-5-(phosphooxymethyl)pyrimidine <=> ADP + 4-Amino-5-hydroxymethyl-2-methylpyrimidine diphosphate (R04509, EC 2.7.4.7). Catalysed by hydroxymethylpyrimidine/phosphomethylpyrimidine kinase: thiD (MHEL_15680).
8. 4-Amino-5-hydroxymethyl-2-methylpyrimidine diphosphate + 2-(2-Carboxy-4-methylthiazol-5-yl)ethyl phosphate <=> Thiamin monophosphate. 4-Amino-5-hydroxymethyl-2-methylpyrimidine diphosphate + 2-(2-Carboxy-4-methylthiazol-5-yl)ethyl phosphate <=> Thiamin monophosphate + Diphosphate + CO2 (R10712, EC 2.5.1.3). Catalysed by thiamine-phosphate pyrophosphorylase: thiE (MHEL_15830).
9. Thiamin monophosphate <=> Thiamin diphosphate. ATP + Thiamin monophosphate <=> ADP + Thiamin diphosphate (R00617, EC 2.7.4.16). Catalysed by thiamine-monophosphate kinase: thiL (MHEL_42750).

## Tryptophan biosynthesis, chorismate => tryptophan (module M00023, partly present)
1. Chorismate <=> Anthranilate. Chorismate + Ammonia <=> Anthranilate + Pyruvate + H2O (R00985, EC 4.1.3.27). Catalysed by anthranilate synthase component I: trpE (MHEL_56340). Alternatively: Chorismate + L-Glutamine <=> Anthranilate + Pyruvate + L-Glutamate (R00986, EC 4.1.3.27). Catalysed by anthranilate synthase component I: trpE.
2. Anthranilate <=> N-(5-Phospho-D-ribosyl)anthranilate. Reaction R01073. No gene is listed for this step.
3. N-(5-Phospho-D-ribosyl)anthranilate <=> 1-(2-Carboxyphenylamino)-1-deoxy-D-ribulose 5-phosphate (R03509, EC 5.3.1.24). Catalysed by phosphoribosyl isomerase A: priA_2.
4. 1-(2-Carboxyphenylamino)-1-deoxy-D-ribulose 5-phosphate <=> Indoleglycerol phosphate. 1-(2-Carboxyphenylamino)-1-deoxy-D-ribulose 5-phosphate <=> Indoleglycerol phosphate + CO2 + H2O (R03508, EC 4.1.1.48). Catalysed by indole-3-glycerol phosphate synthase: trpC (MHEL_56320).
5. Indoleglycerol phosphate <=> L-Tryptophan. L-Serine + Indoleglycerol phosphate <=> L-Tryptophan + D-Glyceraldehyde 3-phosphate + H2O (R02722, EC 4.2.1.20). Catalysed by tryptophan synthase alpha chain: trpA (MHEL_56300); tryptophan synthase beta chain: trpB (MHEL_56310).

## Glyoxylate cycle (module M00012, partly present)
1. Acetyl-CoA + Oxaloacetate <=> Citrate. Reaction R00351 (MHEL_30720, gltA, gltA1), as in step 1 of module M00009.
2. Citrate <=> cis-Aconitate. Reaction R01325 (acnA), as in step 2 of module M00009.
3. cis-Aconitate <=> Isocitrate. Reaction R01900 (acnA), as in step 2 of module M00009.
4. Isocitrate <=> Glyoxylate. Isocitrate <=> Succinate + Glyoxylate (R00479, EC 4.1.3.1). Catalysed by isocitrate/methylisocitrate lyase: aceA_1, aceA_2.
5. Acetyl-CoA + Glyoxylate <=> (S)-Malate. (S)-Malate + CoA <=> Acetyl-CoA + H2O + Glyoxylate (R00472, EC 2.3.3.9). Catalysed by malate synthase: glcB (MHEL_53400).
6. (S)-Malate <=> Oxaloacetate. Reaction R00342. No gene is listed for this step.

## Trehalose biosynthesis, D-glucose-1P => trehalose (module M00565, partly present)
1. D-Glucose 1-phosphate <=> ADP-glucose. Reaction R00948 (glgC), as in step 3 of module M00854.
2. ADP-glucose <=> Amylose. Reaction R02421. No gene is listed for this step.
3. Amylose <=> Starch. Reaction R02110 (glgB, MHEL_41950), as in step 5 of module M00854.
4. Starch <=> Maltodextrin. Starch + n H2O <=> (n+1) Maltodextrin (R11261, EC 3.2.1.68). Catalysed by isoamylase: glgX_1 (MHEL_20560), glgX_2 (MHEL_56670).
5. Maltodextrin <=> 1-alpha-D-[(1->4)-alpha-D-Glucosyl](n-1)-alpha-D-glucopyranoside (R01824, EC 5.4.99.15). Catalysed by (1->4)-alpha-D-glucan 1-alpha-D-glucosylmutase: treY (MHEL_56680).
6. 1-alpha-D-[(1->4)-alpha-D-Glucosyl](n-1)-alpha-D-glucopyranoside <=> alpha,alpha-Trehalose. 1-alpha-D-[(1->4)-alpha-D-Glucosyl](n-1)-alpha-D-glucopyranoside + H2O <=> alpha,alpha-Trehalose + Maltodextrin (R11256, EC 3.2.1.141). Catalysed by maltooligosyltrehalose trehalohydrolase: treZ (MHEL_56690).

## Pantothenate biosynthesis, 2-oxoisovalerate/spermine => pantothenate (module M00913, partly present)
1. 3-Methyl-2-oxobutanoic acid <=> 2-Dehydropantoate. Reaction R01226 (panB), as in step 2 of module M00119.
2. 2-Dehydropantoate <=> (R)-Pantoate. Reaction R02472 (MHEL_47010), as in step 3 of module M00119.
3. New starting compound: Spermine <=> 3-Aminopropanal. Spermine + Oxygen + H2O <=> Spermidine + 3-Aminopropanal + Hydrogen peroxide (R09076, EC 1.5.3.17). Catalysed by polyamine oxidase: MHEL_07170.
4. 3-Aminopropanal <=> beta-Alanine. 3-Aminopropanal + NAD+ + H2O <=> beta-Alanine + NADH + H+ (R00904, EC 1.2.1.3). Catalysed by aldehyde dehydrogenase (NAD+): MHEL_05350, MHEL_18880, MHEL_20180, MHEL_28890, MHEL_29990, MHEL_33130, MHEL_39600, MHEL_43710, MHEL_50020, MHEL_53070, MHEL_53960, MHEL_59630.
5. (R)-Pantoate + beta-Alanine <=> Pantothenate. Reaction R02473 (panC), as in step 5 of module M00119.

## Purine degradation, xanthine => urea (module M00546, partly present)
1. Xanthine <=> Urate. Reaction R02103 (MHEL_55380, MHEL_55360, MHEL_55370), as in step 7 of module M00958.
2. Urate <=> 5-Hydroxyisourate. Reaction R02106 or R09514. No gene is listed for this step.
3. 5-Hydroxyisourate <=> 5-Hydroxy-2-oxo-4-ureido-2,5-dihydro-1H-imidazole-5-carboxylate. Reaction R06601. No gene is listed for this step.
4. 5-Hydroxy-2-oxo-4-ureido-2,5-dihydro-1H-imidazole-5-carboxylate <=> (S)-Allantoin. 5-Hydroxy-2-oxo-4-ureido-2,5-dihydro-1H-imidazole-5-carboxylate <=> (S)-Allantoin + CO2 (R06604, EC 4.1.1.97). Catalysed by 2-oxo-4-hydroxy-4-carboxy-5-ureidoimidazoline decarboxylase: MHEL_27050.
5. (S)-Allantoin <=> Allantoate. (S)-Allantoin + H2O <=> Allantoate (R02425, EC 3.5.2.5). Catalysed by allantoinase: allB (MHEL_53800); allantoinase: MHEL_27010.
6. Allantoate <=> Urea. Allantoate + H2O <=> (S)-Ureidoglycolate + Urea (R02422, EC 3.5.3.4). Catalysed by allantoicase: alc_1 (MHEL_27020), alc_2 (MHEL_53780).

## Semi-phosphorylative Entner-Doudoroff pathway, gluconate => glycerate-3P (module M00308, partly present)
1. D-Gluconic acid <=> 2-Dehydro-3-deoxy-D-gluconate. Reaction R01538. No gene is listed for this step.
2. 2-Dehydro-3-deoxy-D-gluconate <=> 2-Dehydro-3-deoxy-6-phospho-D-gluconate. ATP + 2-Dehydro-3-deoxy-D-gluconate <=> ADP + 2-Dehydro-3-deoxy-6-phospho-D-gluconate (R01541, EC 2.7.1.45). Catalysed by 2-dehydro-3-deoxygluconokinase: MHEL_09780.
3. 2-Dehydro-3-deoxy-6-phospho-D-gluconate <=> D-Glyceraldehyde 3-phosphate + Pyruvate (R05605, EC 4.1.2.14). Catalysed by 2-dehydro-3-deoxyphosphogluconate aldolase / (4S)-4-hydroxy-2-oxoglutarate aldolase: MHEL_09770.
4. D-Glyceraldehyde 3-phosphate <=> 3-Phospho-D-glyceroyl phosphate. Reaction R01061 (MHEL_40730, gapA), as in step 6 of module M00001.
5. 3-Phospho-D-glyceroyl phosphate <=> 3-Phospho-D-glycerate. Reaction R01512 (pgk), as in step 7 of module M00001.

## Molybdenum cofactor biosynthesis, GTP => molybdenum cofactor (module M00880, partly present)
1. GTP <=> (8S)-3',8-Cyclo-7,8-dihydroguanosine 5'-triphosphate. GTP + S-Adenosyl-L-methionine + Reduced acceptor <=> (8S)-3',8-Cyclo-7,8-dihydroguanosine 5'-triphosphate + 5'-Deoxyadenosine + L-Methionine + Acceptor (R09394, EC 4.1.99.22). Catalysed by GTP 3',8-cyclase: moaA (MHEL_30500).
2. (8S)-3',8-Cyclo-7,8-dihydroguanosine 5'-triphosphate <=> Precursor Z. (8S)-3',8-Cyclo-7,8-dihydroguanosine 5'-triphosphate + H2O <=> Precursor Z + Diphosphate (R11372, EC 4.6.1.17). Catalysed by cyclic pyranopterin monophosphate synthase: moaC (MHEL_30450).
3. Precursor Z <=> Molybdopterin. Precursor Z + 2 Thiocarboxy-[sulfur-carrier protein] <=> Molybdopterin + 2 Sulfur-carrier protein (R09395, EC 2.8.1.12). Catalysed by molybdopterin synthase catalytic subunit: moaE (MHEL_30470).
4. Molybdopterin <=> Adenylated molybdopterin. Reaction R09726. No gene is listed for this step.
5. Adenylated molybdopterin <=> Molybdoenzyme molybdenum cofactor. Adenylated molybdopterin + Molybdate <=> Molybdoenzyme molybdenum cofactor + AMP + H2O (R09735, EC 2.10.1.1). Catalysed by molybdopterin molybdotransferase: moeA2 (MHEL_15380), MHEL_32570.

## Phenylalanine biosynthesis, chorismate => phenylpyruvate => phenylalanine (module M00024, partly present)
1. Chorismate <=> Prephenate (R01715, EC 5.4.99.5). Catalysed by chorismate mutase: MHEL_31960, MHEL_52430.
2. Prephenate <=> Phenylpyruvate. Prephenate <=> Phenylpyruvate + H2O + CO2 (R01373, EC 4.2.1.51, 4.2.1.91). Catalysed by cyclohexadienyl dehydratase: pheC (MHEL_51460); prephenate dehydratase: pheA (MHEL_24180).
3. Phenylpyruvate <=> L-Phenylalanine. L-Phenylalanine + 2-Oxoglutarate <=> Phenylpyruvate + L-Glutamate (R00694, EC 2.6.1.9). Catalysed by histidinol-phosphate aminotransferase: MHEL_11360, pat, hisC.

## Tyrosine biosynthesis, chorismate => HPP => tyrosine (module M00025, partly present)
1. Chorismate <=> Prephenate. Reaction R01715 (MHEL_31960, MHEL_52430), as in step 1 of module M00024.
2. Prephenate <=> 3-(4-Hydroxyphenyl)pyruvate. Prephenate + NAD+ <=> 3-(4-Hydroxyphenyl)pyruvate + CO2 + NADH + H+ (R01728, EC 1.3.1.12). Catalysed by prephenate dehydrogenase: MHEL_25280.
3. 3-(4-Hydroxyphenyl)pyruvate <=> L-Tyrosine. L-Tyrosine + 2-Oxoglutarate <=> 3-(4-Hydroxyphenyl)pyruvate + L-Glutamate (R00734, EC 2.6.1.9). Catalysed by histidinol-phosphate aminotransferase: MHEL_11360, pat, hisC.

## Methionine degradation (module M00035, partly present)
1. L-Methionine <=> S-Adenosyl-L-methionine. Orthophosphate + Diphosphate + S-Adenosyl-L-methionine <=> ATP + L-Methionine + H2O (R00177, EC 2.5.1.6). Catalysed by S-adenosylmethionine synthetase: metK (MHEL_47940).
2. S-Adenosyl-L-methionine <=> S-Adenosyl-L-homocysteine. Reaction R04858. No gene is listed for this step.
3. S-Adenosyl-L-homocysteine <=> L-Homocysteine. S-Adenosyl-L-homocysteine + H2O <=> Adenosine + L-Homocysteine (R00192, EC 3.13.2.1). Catalysed by adenosylhomocysteinase: ahcY (MHEL_36380).
4. L-Serine + L-Homocysteine <=> L-Cystathionine. Reaction R01290 (MHEL_10430), as in step 1 of module M00338.

## C1-unit interconversion, prokaryotes (module M00140, partly present)
1. Tetrahydrofolate <=> 5,10-Methylenetetrahydrofolate. 5,10-Methylenetetrahydrofolate + Glycine + H2O <=> Tetrahydrofolate + L-Serine (R00945, EC 2.1.2.1). Catalysed by glycine hydroxymethyltransferase: glyA (MHEL_10230), glyA2 (MHEL_37910).
2. 5,10-Methylenetetrahydrofolate <=> 5,10-Methenyltetrahydrofolate. 5,10-Methylenetetrahydrofolate + NADP+ <=> 5,10-Methenyltetrahydrofolate + NADPH (R01220, EC 1.5.1.5). Catalysed by methylenetetrahydrofolate dehydrogenase (NADP+) / methenyltetrahydrofolate cyclohydrolase: folD (MHEL_35040).
3. 5,10-Methenyltetrahydrofolate <=> 10-Formyltetrahydrofolate. 5,10-Methenyltetrahydrofolate + H2O <=> 10-Formyltetrahydrofolate + H+ (R01655, EC 3.5.4.9). Catalysed by methylenetetrahydrofolate dehydrogenase (NADP+) / methenyltetrahydrofolate cyclohydrolase: folD.
4. 10-Formyltetrahydrofolate <=> Tetrahydrofolate. Reaction R00943. No gene is listed for this step.

## Isoleucine biosynthesis, pyruvate => 2-oxobutanoate (module M00535, partly present)
1. Pyruvate <=> (R)-2-Methylmalate. Reaction R07399. No gene is listed for this step.
2. (R)-2-Methylmalate <=> 2-Methylmaleate. (R)-2-Methylmalate <=> 2-Methylmaleate + H2O (R03896, EC 4.2.1.35). Catalysed by 3-isopropylmalate/(R)-2-methylmalate dehydratase large subunit: leuC; 3-isopropylmalate/(R)-2-methylmalate dehydratase small subunit: leuD.
3. 2-Methylmaleate <=> D-erythro-3-Methylmalate. 2-Methylmaleate + H2O <=> D-erythro-3-Methylmalate (R03898, EC 4.2.1.35). Catalysed by 3-isopropylmalate/(R)-2-methylmalate dehydratase large subunit: leuC; 3-isopropylmalate/(R)-2-methylmalate dehydratase small subunit: leuD.
4. D-erythro-3-Methylmalate <=> 2-Oxobutanoate. 2-Oxobutanoate + CO2 + NADH + H+ <=> D-erythro-3-Methylmalate + NAD+ (R00994, EC 1.1.1.85). Catalysed by 3-isopropylmalate dehydrogenase: leuB.

## Guanine ribonucleotide degradation, GMP => Urate (module M00959, partly present)
1. GMP <=> Guanosine. GMP + H2O <=> Guanosine + Orthophosphate (R01227, EC 3.1.3.5). Catalysed by 5'-nucleotidase: MHEL_43330.
2. Guanosine <=> Guanine. Guanosine + Orthophosphate <=> Guanine + alpha-D-Ribose 1-phosphate (R02147, EC 2.4.2.1). Catalysed by purine-nucleoside phosphorylase: punA; purine-nucleoside/S-methyl-5'-thioadenosine phosphorylase / adenosine deaminase: MHEL_58340.
3. Guanine <=> Xanthine. Reaction R01676. No gene is listed for this step.
4. Xanthine <=> Urate. Reaction R02103 (MHEL_55380, MHEL_55360, MHEL_55370), as in step 7 of module M00958.

## Thiamine salvage pathway, HMP/HET => TMP (module M00899, partly present)
1. 5-(2-Hydroxyethyl)-4-methylthiazole <=> 4-Methyl-5-(2-phosphooxyethyl)thiazole. Reaction R04448. No gene is listed for this step.
2. New starting compound: 4-Amino-5-hydroxymethyl-2-methylpyrimidine <=> 4-Amino-2-methyl-5-(phosphooxymethyl)pyrimidine. ATP + 4-Amino-5-hydroxymethyl-2-methylpyrimidine <=> ADP + 4-Amino-2-methyl-5-(phosphooxymethyl)pyrimidine (R03471, EC 2.7.1.49). Catalysed by hydroxymethylpyrimidine/phosphomethylpyrimidine kinase: thiD.
3. 4-Amino-2-methyl-5-(phosphooxymethyl)pyrimidine <=> 4-Amino-5-hydroxymethyl-2-methylpyrimidine diphosphate. Reaction R04509 (thiD), as in step 7 of module M00895.
4. 4-Amino-5-hydroxymethyl-2-methylpyrimidine diphosphate + 4-Methyl-5-(2-phosphooxyethyl)thiazole <=> Thiamin monophosphate. 4-Amino-5-hydroxymethyl-2-methylpyrimidine diphosphate + 4-Methyl-5-(2-phosphooxyethyl)thiazole <=> Diphosphate + Thiamin monophosphate (R03223, EC 2.5.1.3). Catalysed by thiamine-phosphate pyrophosphorylase: thiE.

## GABA biosynthesis, eukaryotes, putrescine => GABA (module M00135, partly present)
1. Putrescine <=> N-Acetylputrescine. Reaction R01156. No gene is listed for this step.
2. N-Acetylputrescine <=> N4-Acetylaminobutanal. N-Acetylputrescine + H2O + Oxygen <=> N4-Acetylaminobutanal + Ammonia + Hydrogen peroxide (R04025, EC 1.4.3.4). Catalysed by monoamine oxidase: MHEL_02630, MHEL_25500, MHEL_38790.
3. N4-Acetylaminobutanal <=> 4-Acetamidobutanoate. N4-Acetylaminobutanal + NAD+ + H2O <=> 4-Acetamidobutanoate + NADH + H+ (R05050, EC 1.2.1.3). Catalysed by aldehyde dehydrogenase (NAD+): MHEL_05350, MHEL_18880, MHEL_20180, MHEL_28890, MHEL_29990, MHEL_33130, MHEL_39600, MHEL_43710, MHEL_50020, MHEL_53070, MHEL_53960, MHEL_59630.
4. 4-Acetamidobutanoate <=> 4-Aminobutanoate. Reaction R01987. No gene is listed for this step.

## Glycogen degradation, glycogen => glucose-6P (module M00855, partly present)
1. Starch <=> D-Glucose 1-phosphate. Starch + Orthophosphate <=> Amylose + D-Glucose 1-phosphate (R02111, EC 2.4.1.1). Catalysed by glycogen phosphorylase: glgP (MHEL_06290), MHEL_51580; 4-alpha-glucanotransferase: malQ (MHEL_53700).
2. D-Glucose 1-phosphate <=> D-Glucose 6-phosphate (R08639, EC 5.4.2.2). Catalysed by phosphoglucomutase: pgm.

## UDP-GalNAcA biosynthesis, UDP-GlcNAc => UDP-GalNAcA (module M01036, partly present)
1. UDP-N-acetyl-alpha-D-glucosamine <=> UDP-N-acetyl-2-amino-2-deoxy-D-glucuronate. UDP-N-acetyl-alpha-D-glucosamine + 2 NAD+ + H2O <=> UDP-N-acetyl-2-amino-2-deoxy-D-glucuronate + 2 NADH + 2 H+ (R00421, EC 1.1.1.136). Catalysed by UDP-N-acetyl-D-glucosamine/UDP-N-acetyl-D-galactosamine dehydrogenase: capL (MHEL_12630).
2. UDP-N-acetyl-2-amino-2-deoxy-D-glucuronate <=> UDP-N-acetyl-D-galactosaminuronic acid. Reaction R08706. No gene is listed for this step.
3. From the substrate of step 1: UDP-N-acetyl-alpha-D-glucosamine <=> UDP-N-acetyl-D-galactosamine. Reaction R00418. No gene is listed for this step.
4. UDP-N-acetyl-D-galactosamine <=> UDP-N-acetyl-D-galactosaminuronic acid. UDP-N-acetyl-D-galactosamine + 2 NAD+ + H2O <=> UDP-N-acetyl-D-galactosaminuronic acid + 2 NADH + 2 H+ (R06894, EC 1.1.1.-). Catalysed by UDP-N-acetyl-D-glucosamine/UDP-N-acetyl-D-galactosamine dehydrogenase: capL.

## Zeaxanthin biosynthesis, lycopene => beta-carotene => zeaxanthin (module M01045, partly present)
1. Lycopene <=> gamma-Carotene (R05341, EC 5.5.1.19). Catalysed by lycopene beta-cyclase: MHEL_22810.
2. gamma-Carotene <=> beta-Carotene (R03824, EC 5.5.1.19). Catalysed by lycopene beta-cyclase: MHEL_22810.
3. beta-Carotene => beta-Cryptoxanthin. Reaction R07558. No gene is listed for this step.
4. beta-Cryptoxanthin => Zeaxanthin. Reaction R07559. No gene is listed for this step.

## Further reactions
  (25R)-3alpha,7alpha,12alpha-Trihydroxy-5beta-cholestan-26-oyl-CoA <=> (25S)-3alpha,7alpha,12alpha-Trihydroxy-5beta-cholestan-26-oyl-CoA (R08734, EC 5.1.99.4). Catalysed by alpha-methylacyl-CoA racemase: MHEL_09460, MHEL_30270.
  (25R)-3alpha,7alpha-Dihydroxy-5beta-cholestanoyl-CoA <=> (25S)-3alpha,7alpha-Dihydroxy-5beta-cholestanoyl-CoA (R08739, EC 5.1.99.4). Catalysed by alpha-methylacyl-CoA racemase: MHEL_09460, MHEL_30270.
  Obtusifoliol <=> 4alpha-Methyl-5alpha-ergosta-8,14,24(28)-trien-3beta-ol. Obtusifoliol + 3 [Reduced NADPH---hemoprotein reductase] + 3 Oxygen <=> 4alpha-Methyl-5alpha-ergosta-8,14,24(28)-trien-3beta-ol + Formate + 3 [Oxidized NADPH---hemoprotein reductase] + 4 H2O (R05731, EC 1.14.14.154). Catalysed by sterol 14alpha-demethylase: MHEL_28850, MHEL_39460.
  3-Hydroxypropionyl-CoA <=> Propenoyl-CoA. 3-Hydroxypropionyl-CoA <=> Propenoyl-CoA + H2O (R03045, EC 4.2.1.17). Catalysed by enoyl-CoA hydratase: MHEL_04010, echA8, echA17, echA12; 3-hydroxyacyl-CoA dehydrogenase / enoyl-CoA hydratase / 3-hydroxybutyryl-CoA epimerase: MHEL_09310, fadB.
  Propenoyl-CoA <=> Propanoyl-CoA. Propanoyl-CoA + NADP+ <=> Propenoyl-CoA + NADPH + H+ (R00919, EC 1.3.1.-). Catalysed by acrylyl-CoA reductase (NADPH): MHEL_39140.
  2-Methylfumaryl-CoA <=> 3-Methylfumaryl-CoA (R09283, EC 5.4.1.3). Catalysed by 2-methylfumaryl-CoA isomerase: MHEL_20730.
  Lanosterol <=> 4,4-Dimethyl-5alpha-cholesta-8,14,24-trien-3beta-ol. Lanosterol + 3 [Reduced NADPH---hemoprotein reductase] + 3 Oxygen <=> 4,4-Dimethyl-5alpha-cholesta-8,14,24-trien-3beta-ol + Formate + 3 [Oxidized NADPH---hemoprotein reductase] + 4 H2O (R05640, EC 1.14.14.154). Catalysed by sterol 14alpha-demethylase: MHEL_28850, MHEL_39460.
  OPC8-CoA <=> trans-2-Enoyl-OPC8-CoA. OPC8-CoA + FAD <=> trans-2-Enoyl-OPC8-CoA + FADH2 (R07888, EC 1.3.3.6). Catalysed by acyl-CoA oxidase: MHEL_00790.
  3-Oxo-OPC8-CoA <=> OPC6-CoA. OPC6-CoA + Acetyl-CoA <=> CoA + 3-Oxo-OPC8-CoA (R07891, EC 2.3.1.16). Catalysed by acetyl-CoA acyltransferase: MHEL_05610, MHEL_09550, ltp1_1, fadA6_1, MHEL_28100, fadA6_2, MHEL_47290, ltp1_2.
  OPC6-CoA <=> trans-2-Enoyl-OPC6-CoA. OPC6-CoA + FAD <=> trans-2-Enoyl-OPC6-CoA + FADH2 (R07892, EC 1.3.3.6). Catalysed by acyl-CoA oxidase: MHEL_00790.
  3-Oxo-OPC6-CoA <=> OPC4-CoA. OPC4-CoA + Acetyl-CoA <=> CoA + 3-Oxo-OPC6-CoA (R07895, EC 2.3.1.16). Catalysed by acetyl-CoA acyltransferase: MHEL_05610, MHEL_09550, ltp1_1, fadA6_1, MHEL_28100, fadA6_2, MHEL_47290, ltp1_2.
  OPC4-CoA <=> trans-2-Enoyl-OPC4-CoA. OPC4-CoA + FAD <=> trans-2-Enoyl-OPC4-CoA + FADH2 (R07896, EC 1.3.3.6). Catalysed by acyl-CoA oxidase: MHEL_00790.
  3-Oxo-OPC4-CoA <=> (+)-7-Isojasmonic acid CoA. (+)-7-Isojasmonic acid CoA + Acetyl-CoA <=> CoA + 3-Oxo-OPC4-CoA (R07899, EC 2.3.1.16). Catalysed by acetyl-CoA acyltransferase: MHEL_05610, MHEL_09550, ltp1_1, fadA6_1, MHEL_28100, fadA6_2, MHEL_47290, ltp1_2.
  (2S)-Ethylmalonyl-CoA <=> (2R)-Ethylmalonyl-CoA (R09979, EC 5.1.99.1). Catalysed by methylmalonyl-CoA/ethylmalonyl-CoA epimerase: mce.
  2-Oxoglutarate <=> L-Glutamate. L-Glutamate + NADP+ + H2O <=> 2-Oxoglutarate + Ammonia + NADPH + H+ (R00248, EC 1.4.1.13, 1.4.1.3, 1.4.1.4). Catalysed by glutamate dehydrogenase (NAD(P)+): gdhA (MHEL_37440); glutamate dehydrogenase (NADP+): MHEL_33250; glutamate synthase (NADPH) large chain: MHEL_23920, MHEL_56250; glutamate synthase (NADPH) small chain: gltD (MHEL_23930), MHEL_56240.
  D-Erythrose 4-phosphate + Glycerone phosphate <=> Sedoheptulose 1,7-bisphosphate. Sedoheptulose 1,7-bisphosphate <=> Glycerone phosphate + D-Erythrose 4-phosphate (R01829, EC 4.1.2.13). Catalysed by fructose-bisphosphate aldolase, class I: MHEL_34700; fructose-bisphosphate aldolase, class II: fbaA, MHEL_49730.
  5'-Methylthioadenosine <=> 5-Methylthio-D-ribose. 5'-Methylthioadenosine + H2O <=> Adenine + 5-Methylthio-D-ribose (R01401, EC 3.2.2.9). Catalysed by adenosylhomocysteine nucleosidase: mtnN (MHEL_23430).
  5'-Methylthioadenosine <=> S-Methyl-5-thio-D-ribose 1-phosphate. 5'-Methylthioadenosine + Orthophosphate <=> Adenine + S-Methyl-5-thio-D-ribose 1-phosphate (R01402, EC 2.4.2.28). Catalysed by 5'-methylthioadenosine phosphorylase: mtnP (MHEL_14190); purine-nucleoside/S-methyl-5'-thioadenosine phosphorylase / adenosine deaminase: MHEL_58340.
  Cobalt-sirohydrochlorin <=> Cobalt-factor III. Cobalt-sirohydrochlorin + S-Adenosyl-L-methionine <=> Cobalt-factor III + S-Adenosyl-L-homocysteine (R05808, EC 2.1.1.151). Catalysed by precorrin-2 C20-methyltransferase / precorrin-3B C17-methyltransferase: MHEL_57150.
  Cobalt-precorrin 4 <=> Cobalt-precorrin 5A. Cobalt-precorrin 4 + S-Adenosyl-L-methionine <=> Cobalt-precorrin 5A + S-Adenosyl-L-homocysteine (R05810, EC 2.1.1.271). Catalysed by precorrin-4/cobalt-precorrin-4 C11-methyltransferase: cobM.
  Cobalt-precorrin 6 <=> Cobalt-dihydro-precorrin 6. Cobalt-precorrin 6 + NADH + H+ <=> Cobalt-dihydro-precorrin 6 + NAD+ (R05812, EC 1.3.1.106). Catalysed by precorrin-6A/cobalt-precorrin-6A reductase: cobK.
  Cobalt-dihydro-precorrin 6 <=> Cobalt-precorrin 7. Cobalt-dihydro-precorrin 6 + S-Adenosyl-L-methionine <=> Cobalt-precorrin 7 + S-Adenosyl-L-homocysteine + CO2 (R07774, EC 2.1.1.196). Catalysed by precorrin-6B C5,15-methyltransferase / cobalt-precorrin-6B C5,C15-methyltransferase: cobL.
